3-chlorocatechol degradation II (ortho) in an organism or community that the file does not name
Subsystem of SRR22360831_bin.3 (ParkinsonLab/Chicken_microbiome), a genome-scale metabolic model of an organism or community that the file does not name. It holds 3 reactions and 1 gene.
The model file names no subsystems; reactions are grouped by the subsystem or pathway that their identifiers have in BiGG, VMH, KEGG or MetaCyc, so a group may be only a fragment of its pathway.

1. 3-oxoadipate:NAD+ oxidoreductase (rxn02141_c0), EC 1.3.1.32
   H+ + NADH + Maleylacetate -> NAD + 3-Oxoadipate  (cytosol)
   Genes: k141_103231_2168_744
   KEGG R02988; MetaNetX MNXR107871

2. 3-oxoadipate:NADP+ oxidoreductase (rxn02142_c0), EC 1.3.1.32
   H+ + NADPH + Maleylacetate -> NADP + 3-Oxoadipate  (cytosol)
   Genes: k141_103231_2168_744
   KEGG R02989; MetaNetX MNXR107872

3. maleylacetate reductase (rxn16086_c0), EC 1.3.1.32
   H+ + NADH + 5-Methylmaleylacetate -> NAD + 2-Methyl-3-oxoadipate  (cytosol)
   Genes: k141_103231_2168_744